Arginine and proline metabolism in Variovorax paradoxus 4MFCol3 1
Subsystem of AGORA2 Variovorax paradoxus 4MFCol3 1, a genome-scale metabolic model of Variovorax paradoxus 4MFCol3 1, version 2.01. It holds 29 reactions and 52 genes.

- 5-Deoxyadenosine + H2O → 5-deoxyribose + Adenine in the cytosol. 5-deoxyadenosine nuclosidase, no gene assigned.
- trans-Aconitate + S-Adenosyl-L-methionine → E-3-carboxy-2-pentenedioate 6-methyl ester + S-Adenosyl-L-homocysteine in the cytosol. Trans-aconitate methyltransferase (EC 2.1.1.144), encoded by D461_RS0104330.
- N(2)-acetyl-L-ornithine + 2-Oxoglutarate ⇌ 2-acetamido-5-oxopentanoate + L-glutamate in the cytosol. acetylornithine transaminase (EC 2.6.1.11), encoded by D461_RS0104425.
- ATP + L-glutamate → ADP + L-Glutamate 5-phosphate in the cytosol. glutamate 5-kinase (EC 2.7.2.11), encoded by D461_RS0128275.
- L-Glutamate 5-phosphate + H+ + NADPH ⇌ L-Glutamate 5-semialdehyde + NADP+ + phosphate in the cytosol. Glutamate-5-semialdehyde dehydrogenase, reversible (EC 1.2.1.41), encoded by D461_RS0109315.
- N(2)-acetyl-L-ornithine + L-glutamate ⇌ N-acetyl-L-glutamate(2-) + Ornithine in the cytosol. ornithine transacetylase (EC 2.3.1.35), encoded by D461_RS0128190.
- N-acetyl-L-glutamate(2-) + ATP → N-acetyl-L-gamma-glutamyl phosphate(3-) + ADP in the cytosol. acetylglutamate kinase (EC 2.7.2.8), encoded by D461_RS0107730.
- Ornithine → Ammonium + L-proline in the cytosol. ornithine cyclodeaminase (EC 4.3.1.12), encoded by D461_RS0127430 or D461_RS0111080 or D461_RS0123695.
- NADP+ + L-proline ⇌ 1-Pyrroline-5-carboxylate + 2 H+ + NADPH in the cytosol. L-ProlineNADP+ 5-oxidoreductase (EC 1.5.1.2), encoded by D461_RS0117395.
- 2-Oxoglutarate + O2 + L-proline → trans-4-hydroxy-L-proline + CO2 + Succinate in the cytosol. L-Proline,2-oxoglutarate:oxygen oxidoreductase (4-hydroxylating) (EC 1.14.11.2), encoded by D461_RS0124605 or D461_RS0103670.
- trans-4-hydroxy-L-proline ⇌ cis-4-Hydroxy-D-proline in the cytosol. trans-4-Hydroxy-L-proline 2-epimerase (EC 5.1.1.8), encoded by D461_RS0105700.
- cis-4-Hydroxy-D-proline + O2 → 1-Pyrroline-4-hydroxy-2-carboxylate + Hydrogen peroxide + H+ in the cytosol. cis-4-Hydroxy-D-proline:oxygen oxidoreductase (deaminating) (EC 1.4.3.3), encoded by D461_RS0105705.
- 1-Pyrroline-4-hydroxy-2-carboxylate + H2O + H+ ⇌ 2,5-Dioxopentanoate + Ammonium in the cytosol. 1-Pyrroline-4-hydroxy-2-carboxylate aminohydrolase (decyclizing) (EC 3.5.4.22), encoded by D461_RS0105690.
- trans-4-hydroxy-L-proline + FAD ⇌ L-1-Pyrroline-3-hydroxy-5-carboxylate + FADH2 + H+ in the cytosol. Proline dehydrogenase (trans-4-Hydroxy-L-proline) (EC 1.5.99.8), encoded by D461_RS0126815.
- NAD+ + L-proline → 1-Pyrroline-5-carboxylate + 2 H+ + NADH in the cytosol. L-ProlineNAD+ 5-Oxidoreductase (EC 1.5.1.2, 1.5.99.8), encoded by D461_RS0117395.
- FAD + L-proline → 1-Pyrroline-5-carboxylate + FADH2 + H+ in the cytosol. Proline Dehydrogenase (EC 1.5.-.-, 1.5.99.8), encoded by D461_RS0126815.
- S-Adenosyl-L-methionine + H+ → S-Adenosylmethioninamine + CO2 in the cytosol. Adenosylmethionine Decarboxylase (EC 4.1.1.50), encoded by D461_RS0105500.
- Allophanate + H2O + 3 H+ → 2 CO2 + 2 Ammonium in the cytosol. allophanate hydrolase (EC 3.5.1.54), encoded by D461_RS0108515 or ((D461_RS0127720 or D461_RS0110225) and (D461_RS0127725 or D461_RS0110230)).
- 4-Guanidinobutanamide + H2O → 4-Guanidinobutanoate + Ammonium in the cytosol. amidase (EC 3.5.1.4), encoded by D461_RS0111440 or D461_RS0127315.
- H2O + 2-Phenylacetamide → Ammonium + phenylacetate in the cytosol. amidase (EC 3.5.1.4), encoded by D461_RS0111440 or D461_RS0127315.
- Acetamide + H2O → Acetate + Ammonium in the cytosol. amidase (EC 3.5.1.4), encoded by D461_RS0111440 or D461_RS0127315.
- Acrylamide + H2O → acrylate + Ammonium in the cytosol. amidase (EC 3.5.1.4), encoded by D461_RS0111440 or D461_RS0127315.
- L-arginine + H+ → agmatinium(2+) + CO2 in the cytosol. arginine decarboxylase (EC 4.1.1.19), encoded by D461_RS0115685.
- agmatinium(2+) + H2O → Putrescine + Urea in the cytosol. agmatinase (EC 3.5.3.11), encoded by D461_RS0114525.
- H2O + 2 H+ + Urea → CO2 + 2 Ammonium in the cytosol. urease (EC 3.5.1.5), encoded by (D461_RS0128135 and D461_RS0128145 and D461_RS0128130) or (D461_RS0128115 and D461_RS0128105 and D461_RS0118230 and D461_RS0128110).
- 2-Oxoglutarate + erythro-4-hydroxy-L-glutamate(1-) → 4-hydroxy-2-oxoglutarate(2-) + L-glutamate in the cytosol. L-Erythro-4-Hydroxyglutamate:2-Oxoglutarate Aminotransferase (EC 2.6.1.1), encoded by D461_RS0107850 or D461_RS0101835 or D461_RS0121565 or D461_RS0108750 or D461_RS0113150 or D461_RS0132225 or D461_RS0109995 or D461_RS0114855 or D461_RS0103850 or D461_RS0123945 or D461_RS0115755 or D461_RS0113705 or D461_RS0132275 or D461_RS0106755 or D461_RS0110205.
- 4-hydroxy-2-oxoglutarate(2-) ⇌ glyoxylate + Pyruvate in the cytosol. 2-dehydro-3-deoxy-phosphogluconate aldolase (EC 4.1.2.14), encoded by D461_RS0119505 and D461_RS0119505.
- 5-Methylthioadenosine + H2O → 5-Methylthio-D-ribose + Adenine in the cytosol. methylthioadenosine nucleosidase (EC 3.2.2.16), encoded by (D461_RS0116005 or D461_RS0109190) and (D461_RS0116005 or D461_RS0109190).
- H2O + N2-Succinyl-L-glutamate → L-glutamate + Succinate in the cytosol. Succinylglutamate desuccinylase (EC 3.5.1.96), encoded by D461_RS0109665.